One subsystem of Fischerella-sp-NIES-3754 (paromita98/RECONSTRUCTION-OF-GENOME-SCALE-METABOLIC-MODEL), a genome-scale metabolic model of an organism or community that the file does not name: 6 reactions and 4 genes.

reaction | equation | compartment | EC | gene rule | PMID
N6-(1,2-dicarboxyethyl)AMP AMP-lyase (fumarate-forming) | Adenylosuccinate ⇌ AMP + Fumarate | cytosol | 4.3.2.2 | NZ_AP017305_1_581681_582973 | -
1-(5'-Phosphoribosyl)-5-amino-4-(N-succinocarboxamide)-imidazole AMP-lyase | SAICAR ⇌ H+ + Fumarate + AICAR | cytosol | 4.3.2.2 | NZ_AP017305_1_581681_582973 | -
10-Formyltetrahydrofolate:5'-phosphoribosyl-5-amino-4-imidazolecarboxamide formyltransferase | 10-Formyltetrahydrofolate + AICAR ⇌ Tetrahydrofolate + FAICAR | cytosol | 2.1.2.3 | NZ_AP017305_1_5167932_5169461 | -
IMP 1,2-hydrolase (decyclizing) | H2O + IMP ⇌ FAICAR | cytosol | 3.5.4.10 | NZ_AP017305_1_5167932_5169461 | -
NCAIR synthetase and NCAIR mutase | ATP + H2CO3 + AIR → Phosphate + H+ + ADP + 5'-Phosphoribosyl-4-carboxy-5-aminoimidazole | cytosol | - | NZ_AP017305_1_175196_174444 | -
1-(5-Phosphoribosyl)-5-amino-4-carboxyimidazole:L-aspartate ligase (ADP-forming) | ATP + L-Aspartate + 5'-Phosphoribosyl-4-carboxy-5-aminoimidazole → Phosphate + H+ + ADP + SAICAR | cytosol | 6.3.2.6 | NZ_AP017305_1_4411045_4411758 | -

Subsystem: IMPSYN-HIGH-HCO3